One subsystem of Path2Models BMID000000142394, a genome-scale metabolic model of Acinetobacter baumannii D1279779: 1 reaction and 1 gene.
The model assigns no subsystems; reactions are grouped by the KEGG pathway of their KEGG reaction, so a group may be only a fragment of its pathway. Arrows are two-way because the pipeline did not curate directions.

reaction | equation | compartment | EC | gene rule | PMID
UDP-glucose:NAD+ 6-oxidoreductase | H2O + UDP-D-glucose(2-) + 2 NAD(+) <-> 3 H(+) + 2 NADH(2-) + UDP-alpha-D-glucuronate(3-) | intracellular | 1.1.1.22 | ABD1_00660 | -

Subsystem: Ascorbate and aldarate metabolism